# Sulfur cycle - Endozoicomonas sp. GU-1
KEGG pathway eng01320
Organism: Endozoicomonas sp. GU-1 (Prokaryotes > Bacteria > other Gammaproteobacteria > Endozoicomonas)
Genes are placed on KEGG's reference pathway by orthology. The organism may not use every step.
Only part of this genome's gene assignments is listed here.
Class: Pathway map

Assimilatory sulfate reduction, sulfate => H2S (module M00176, partly present)
(1) Sulfate => Adenylyl sulfate. ATP + Sulfate <=> Diphosphate + Adenylyl sulfate (R00529, EC 2.7.7.4). Catalysed by bifunctional enzyme CysN/CysC: cysN (O2T12_21525); sulfate adenylyltransferase subunit 2: cysD (O2T12_21530).
(2) Adenylyl sulfate => 3'-Phosphoadenylyl sulfate. ATP + Adenylyl sulfate <=> ADP + 3'-Phosphoadenylyl sulfate (R00509, EC 2.7.1.25). Catalysed by bifunctional enzyme CysN/CysC: cysN.
(3) 3'-Phosphoadenylyl sulfate => Sulfite. Thioredoxin + 3'-Phosphoadenylyl sulfate <=> Thioredoxin disulfide + Sulfite + Adenosine 3',5'-bisphosphate (R02021, EC 1.8.4.8). Catalysed by phosphoadenosine phosphosulfate reductase: O2T12_16170.
(4) Sulfite => Hydrogen sulfide. Hydrogen sulfide + 3 NADP+ + 3 H2O <=> Sulfite + 3 NADPH + 3 H+ (R00858, EC 1.8.1.2). Catalysed by sulfite reductase (NADPH) hemoprotein beta-component: O2T12_13640.

Further reactions
Hydrogen sulfide => L-Cysteine. O-Acetyl-L-serine + Hydrogen sulfide <=> L-Cysteine + Acetate (R00897, EC 2.5.1.47). Catalysed by cysteine synthase: O2T12_03930, cysK (O2T12_18030).
Links S,S-Dimethyl-beta-propiothetin and Dimethyl sulfide + 3-Hydroxypropanoate. S,S-Dimethyl-beta-propiothetin + H2O <=> Dimethyl sulfide + 3-Hydroxypropanoate (R13452). Catalysed by DMSP lyase: O2T12_06265.

Modules complete in this genome
Cysteine biosynthesis, serine => cysteine (M00021)
Dimethylsulfoniopropionate (DMSP) degradation, cleavage pathway, DMSP => acetyl-CoA (M00991)
